C5-branched dibasic acid metabolism in Homo sapiens
Subsystem of ecModel (SysBioChalmers/EnzymeConstrained_humanModels), a genome-scale metabolic model of Homo sapiens. It holds 24 reactions and 3 genes.

- CoA + GTP + itaconate => pmet_HMR_8662 in the mitochondria. (arm), encoded by (SUCLG1 and SUCLG2) or (SUCLA2 and SUCLG1).
- pmet_HMR_8662 [mitochondria] + 1.6947e-05 prot_P53597 [extracellular] + 1.6947e-05 prot_Q96I99 [extracellular] => GDP [mitochondria] + itaconyl-CoA [mitochondria] + Pi [mitochondria]. (No1), encoded by SUCLG1 and SUCLG2.
- ADP + itaconyl-CoA + Pi => pmet_HMR_8663 in the mitochondria. (arm), encoded by (SUCLG1 and SUCLG2) or (SUCLA2 and SUCLG1).
- 1.6947e-05 prot_P53597 [extracellular] + 1.6947e-05 prot_Q96I99 [extracellular] + pmet_HMR_8663 [mitochondria] => ATP [mitochondria] + CoA [mitochondria] + itaconate [mitochondria]. (No1), encoded by SUCLG1 and SUCLG2.
- ATP + CoA + itaconate => pmet_HMR_8663_REV in the mitochondria. (reversible) (arm), encoded by (SUCLG1 and SUCLG2) or (SUCLA2 and SUCLG1).
- 1.6947e-05 prot_P53597 [extracellular] + 1.6947e-05 prot_Q96I99 [extracellular] + pmet_HMR_8663_REV [mitochondria] => ADP [mitochondria] + itaconyl-CoA [mitochondria] + Pi [mitochondria]. (reversible) (No1), encoded by SUCLG1 and SUCLG2.
- GDP + itaconyl-CoA + Pi => pmet_HMR_8662_REV in the mitochondria. (reversible) (arm), encoded by (SUCLG1 and SUCLG2) or (SUCLA2 and SUCLG1).
- 1.6947e-05 prot_P53597 [extracellular] + 1.6947e-05 prot_Q96I99 [extracellular] + pmet_HMR_8662_REV [mitochondria] => CoA [mitochondria] + GTP [mitochondria] + itaconate [mitochondria]. (reversible) (No1), encoded by SUCLG1 and SUCLG2.
- 9.9206e-07 prot_P53597 [extracellular] + 9.9206e-07 prot_Q9P2R7 [extracellular] + pmet_HMR_8662_REV [mitochondria] => CoA [mitochondria] + GTP [mitochondria] + itaconate [mitochondria]. (reversible) (No2), encoded by SUCLA2 and SUCLG1.
- 4.7241e-06 prot_P53597 [extracellular] + 4.7241e-06 prot_Q9P2R7 [extracellular] + pmet_HMR_8663_REV [mitochondria] => ADP [mitochondria] + itaconyl-CoA [mitochondria] + Pi [mitochondria]. (reversible) (No2), encoded by SUCLA2 and SUCLG1.
- 1.2626e-05 prot_P53597 [extracellular] + 1.2626e-05 prot_Q9P2R7 [extracellular] + pmet_HMR_8663 [mitochondria] => ATP [mitochondria] + CoA [mitochondria] + itaconate [mitochondria]. (No2), encoded by SUCLA2 and SUCLG1.
- pmet_HMR_8662 [mitochondria] + 6.8927e-06 prot_P53597 [extracellular] + 6.8927e-06 prot_Q9P2R7 [extracellular] => GDP [mitochondria] + itaconyl-CoA [mitochondria] + Pi [mitochondria]. (No2), encoded by SUCLA2 and SUCLG1.
- ADP + mesaconyl-CoA + Pi => pmet_HMR_8667 in the mitochondria. (arm), encoded by (SUCLG1 and SUCLG2) or (SUCLA2 and SUCLG1).
- 1.6947e-05 prot_P53597 [extracellular] + 1.6947e-05 prot_Q96I99 [extracellular] + pmet_HMR_8667 [mitochondria] => ATP [mitochondria] + CoA [mitochondria] + mesaconate [mitochondria]. (No1), encoded by SUCLG1 and SUCLG2.
- CoA + GTP + mesaconate => pmet_HMR_8668 in the mitochondria. (arm), encoded by (SUCLG1 and SUCLG2) or (SUCLA2 and SUCLG1).
- 1.6947e-05 prot_P53597 [extracellular] + 1.6947e-05 prot_Q96I99 [extracellular] + pmet_HMR_8668 [mitochondria] => GDP [mitochondria] + mesaconyl-CoA [mitochondria] + Pi [mitochondria]. (No1), encoded by SUCLG1 and SUCLG2.
- GDP + mesaconyl-CoA + Pi => pmet_HMR_8668_REV in the mitochondria. (reversible) (arm), encoded by (SUCLG1 and SUCLG2) or (SUCLA2 and SUCLG1).
- 1.6947e-05 prot_P53597 [extracellular] + 1.6947e-05 prot_Q96I99 [extracellular] + pmet_HMR_8668_REV [mitochondria] => CoA [mitochondria] + GTP [mitochondria] + mesaconate [mitochondria]. (reversible) (No1), encoded by SUCLG1 and SUCLG2.
- ATP + CoA + mesaconate => pmet_HMR_8667_REV in the mitochondria. (reversible) (arm), encoded by (SUCLG1 and SUCLG2) or (SUCLA2 and SUCLG1).
- 1.6947e-05 prot_P53597 [extracellular] + 1.6947e-05 prot_Q96I99 [extracellular] + pmet_HMR_8667_REV [mitochondria] => ADP [mitochondria] + mesaconyl-CoA [mitochondria] + Pi [mitochondria]. (reversible) (No1), encoded by SUCLG1 and SUCLG2.
- 4.7241e-06 prot_P53597 [extracellular] + 4.7241e-06 prot_Q9P2R7 [extracellular] + pmet_HMR_8667_REV [mitochondria] => ADP [mitochondria] + mesaconyl-CoA [mitochondria] + Pi [mitochondria]. (reversible) (No2), encoded by SUCLA2 and SUCLG1.
- 9.9206e-07 prot_P53597 [extracellular] + 9.9206e-07 prot_Q9P2R7 [extracellular] + pmet_HMR_8668_REV [mitochondria] => CoA [mitochondria] + GTP [mitochondria] + mesaconate [mitochondria]. (reversible) (No2), encoded by SUCLA2 and SUCLG1.
- 6.8927e-06 prot_P53597 [extracellular] + 6.8927e-06 prot_Q9P2R7 [extracellular] + pmet_HMR_8668 [mitochondria] => GDP [mitochondria] + mesaconyl-CoA [mitochondria] + Pi [mitochondria]. (No2), encoded by SUCLA2 and SUCLG1.
- 1.2626e-05 prot_P53597 [extracellular] + 1.2626e-05 prot_Q9P2R7 [extracellular] + pmet_HMR_8667 [mitochondria] => ATP [mitochondria] + CoA [mitochondria] + mesaconate [mitochondria]. (No2), encoded by SUCLA2 and SUCLG1.

Genes: SUCLG1, SUCLG2, SUCLA2